2702.456 (emmamglass/bacterialvaginosis_interactions): Fructose and mannose metabolism
Organism: Gardnerella vaginalis
4 reactions and 4 genes.
The model file names no subsystems; reactions are grouped by the subsystem or pathway that their identifiers have in BiGG, VMH, KEGG or MetaCyc, so a group may be only a fragment of its pathway.
Gene identifiers with a prefix, such as gva:HMPREF0424_0114, appear to be sequence matches in KEGG and can belong to other species.

1. D-Fructose 1-phosphate D-glyceraldehyde-3-phosphate-lyase (rxn38459_c), EC 4.1.2.13
   D-fructose-1-phosphate ⇌ D-Glyceraldehyde + Glycerone-phosphate  (cytosol)
   Genes: gva:HMPREF0424_0114

2. ATP:D-fructose 6-phosphotransferase (rxn32658_c), EC 2.7.1.1, 2.7.1.4
   ATP + D-Fructose ⇌ ADP + H+ + 6-O-phosphonato-beta-D-fructofuranose  (cytosol)
   Genes: gvh:HMPREF9231_0350

3. Mannose-1-Phosphate Guanylyltransferase (rxn33633_c), EC 2.7.7.13
   D-Mannose1-phosphate + GTP → GDP-mannose + PPi  (cytosol)
   Genes: ful:C4N20_04100

4. D-Mannose 6-phosphate 1,6-phosphomutase (rxn32754_c), EC 5.4.2.8
   D-Mannose1-phosphate ⇌ D-mannose-6-phosphate  (cytosol)
   Genes: gez:FE251_10270